A KEGG organism pathway
Organism: Chlamydia muridarum Nigg 2 MCR (Prokaryotes > Bacteria > Chlamydiota > Chlamydia)
The steps and any description are KEGG's general ones. This genome's genes are matched to them by orthology.

Reactions
  Sulfite => Hydrogen sulfide. Hydrogen sulfide + 3 NADP+ + 3 H2O <=> Sulfite + 3 NADPH + 3 H+ (R00858, EC 1.8.1.2). Catalysed by sulfite reductase (NADPH) flavoprotein alpha-component: BB17_03830.

The pathway described above: Sulfur cycle - Chlamydia muridarum Nigg 2 MCR
KEGG pathway cmn01320
Class: Pathway map
